One subsystem of AGORA2 Bacillus subtilis subsp subtilis str NCIB 3610, a genome-scale metabolic model of Bacillus subtilis subsp subtilis str NCIB 3610, version 2.01: 6 reactions and 9 genes.

1. b-galactosidase, EC 3.2.1.23
   Water + Lactose => D-Galactose + D-glucose  (cytosol)
   Genes: BS3610_RS19285 or BS3610_RS04775
   MetaNetX MNXR93705

2. Galactokinase, EC 2.7.1.6
   ATP + D-Galactose => ADP + D-galactopyranose 1-phosphate + proton  (cytosol)
   Genes: BS3610_RS21380
   MetaNetX MNXR32659

3. Galactose-1-Phosphate Uridylyltransferase, EC 2.7.7.10, 2.7.7.64
   D-galactopyranose 1-phosphate + proton + UTP <=> Diphosphate + UDP-D-galactose(2-)  (cytosol)
   Genes: BS3610_RS21375
   Rhea 14212; KEGG R00502; MetaNetX MNXR100014

4. UDPglucose 4-Epimerase, EC 5.1.3.2
   UDPglucose <=> UDP-D-galactose(2-)  (cytosol)
   Genes: BS3610_RS21720
   KEGG R00291; MetaNetX MNXR105057

5. UDPglucose-Hexose-1-Phosphate Uridylyltransferase, EC 2.7.7.12
   D-galactopyranose 1-phosphate + UDPglucose <=> D-Glucose 1-phosphate + UDP-D-galactose(2-)  (cytosol)
   KEGG R00955; MetaNetX MNXR105090

6. UTP-Glucose-1-Phosphate Uridylyltransferase, EC 2.7.7.9
   D-Glucose 1-phosphate + proton + UTP <=> Diphosphate + UDPglucose  (cytosol)
   Genes: BS3610_RS10765 or BS3610_RS17440 or BS3610_RS24545 or BS3610_RS20065
   MetaNetX MNXR69105

Genes: BS3610_RS21380, BS3610_RS21375, BS3610_RS10765, BS3610_RS17440, BS3610_RS24545, BS3610_RS20065, BS3610_RS19285, BS3610_RS04775, BS3610_RS21720

Subsystem: Galactose metabolism